Peptidoglycan biosynthesis - Burkholderia cenocepacia J2315
KEGG pathway bcj00550
Organism: Burkholderia cenocepacia J2315 (Prokaryotes > Bacteria > Betaproteobacteria > Burkholderia)
Derived from the reference map by orthology, which does not show that the pathway is active here.
Class: Metabolism > Glycan biosynthesis and metabolism

[Reactions]
- UDP-N-acetyl-alpha-D-glucosamine => UDP-N-acetyl-3-(1-carboxyvinyl)-D-glucosamine. Phosphoenolpyruvate + UDP-N-acetyl-alpha-D-glucosamine <=> UDP-N-acetyl-3-(1-carboxyvinyl)-D-glucosamine + Orthophosphate (R00660, EC 2.5.1.7). Catalysed by UDP-N-acetylglucosamine 1-carboxyvinyltransferase: murA (BCAL0310), BCAM1519.
- UDP-N-acetyl-3-(1-carboxyvinyl)-D-glucosamine => UDP-N-acetylmuramate. UDP-N-acetylmuramate + NAD+ <=> UDP-N-acetyl-3-(1-carboxyvinyl)-D-glucosamine + NADH + H+ (R03191, EC 1.3.1.98). Catalysed by UDP-N-acetylmuramate dehydrogenase: murB (BCAL2768), pBCA086.
- UDP-N-acetylmuramate => UDP-N-acetylmuramoyl-L-alanine. ATP + UDP-N-acetylmuramate + L-Alanine <=> ADP + Orthophosphate + UDP-N-acetylmuramoyl-L-alanine (R03193, EC 6.3.2.8). Catalysed by UDP-N-acetylmuramate--alanine ligase: murC (BCAL3461).
- UDP-N-acetylmuramoyl-L-alanine => UDP-N-acetylmuramoyl-L-alanyl-D-glutamate. ATP + UDP-N-acetylmuramoyl-L-alanine + D-Glutamate <=> ADP + Orthophosphate + UDP-N-acetylmuramoyl-L-alanyl-D-glutamate (R02783, EC 6.3.2.9). Catalysed by UDP-N-acetylmuramoylalanine--D-glutamate ligase: murD (BCAL3464).
- UDP-N-acetylmuramoyl-L-alanyl-gamma-D-glutamyl-L-lysine + D-Alanyl-D-alanine => UDPMurNAc(oyl-L-Ala-D-gamma-Glu-L-Lys-D-Ala-D-Ala). ATP + UDP-N-acetylmuramoyl-L-alanyl-gamma-D-glutamyl-L-lysine + D-Alanyl-D-alanine <=> ADP + Orthophosphate + UDPMurNAc(oyl-L-Ala-D-gamma-Glu-L-Lys-D-Ala-D-Ala) (R04573, EC 6.3.2.10). Catalysed by UDP-N-acetylmuramoyl-tripeptide--D-alanyl-D-alanine ligase: murF (BCAL3466).
- UDPMurNAc(oyl-L-Ala-D-gamma-Glu-L-Lys-D-Ala-D-Ala) + di-trans,poly-cis-Undecaprenyl phosphate => MurAc(oyl-L-Ala-D-gamma-Glu-L-Lys-D-Ala-D-Ala)-diphospho-undecaprenol. UDPMurNAc(oyl-L-Ala-D-gamma-Glu-L-Lys-D-Ala-D-Ala) + di-trans,poly-cis-Undecaprenyl phosphate <=> UMP + MurAc(oyl-L-Ala-D-gamma-Glu-L-Lys-D-Ala-D-Ala)-diphospho-undecaprenol (R05629, EC 2.7.8.13). Catalysed by phospho-N-acetylmuramoyl-pentapeptide-transferase: mraY (BCAL3465).
- MurAc(oyl-L-Ala-D-gamma-Glu-L-Lys-D-Ala-D-Ala)-diphospho-undecaprenol => Undecaprenyl-diphospho-N-acetylmuramoyl-(N-acetylglucosamine)-L-alanyl-gamma-D-glutamyl-L-lysyl-D-alanyl-D-alanine. MurAc(oyl-L-Ala-D-gamma-Glu-L-Lys-D-Ala-D-Ala)-diphospho-undecaprenol + UDP-N-acetyl-alpha-D-glucosamine <=> Undecaprenyl-diphospho-N-acetylmuramoyl-(N-acetylglucosamine)-L-alanyl-gamma-D-glutamyl-L-lysyl-D-alanyl-D-alanine + UDP (R05662, EC 2.4.1.227). Catalysed by UDP-N-acetylglucosamine--N-acetylmuramyl-(pentapeptide) pyrophosphoryl-undecaprenol N-acetylglucosamine transferase: murG (BCAL3462).
- UDP-N-acetylmuramoyl-L-alanyl-D-glutamate => UDP-N-acetylmuramoyl-L-alanyl-gamma-D-glutamyl-meso-2,6-diaminopimelate. ATP + UDP-N-acetylmuramoyl-L-alanyl-D-glutamate + meso-2,6-Diaminoheptanedioate <=> ADP + Orthophosphate + UDP-N-acetylmuramoyl-L-alanyl-gamma-D-glutamyl-meso-2,6-diaminopimelate (R02788, EC 6.3.2.13). Catalysed by UDP-N-acetylmuramoyl-L-alanyl-D-glutamate--2,6-diaminopimelate ligase: murE (BCAL3467).
- UDP-N-acetylmuramoyl-L-alanyl-gamma-D-glutamyl-meso-2,6-diaminopimelate + D-Alanyl-D-alanine => UDP-N-acetylmuramoyl-L-alanyl-D-glutamyl-6-carboxy-L-lysyl-D-alanyl-D-alanine. ATP + UDP-N-acetylmuramoyl-L-alanyl-gamma-D-glutamyl-meso-2,6-diaminopimelate + D-Alanyl-D-alanine <=> ADP + Orthophosphate + UDP-N-acetylmuramoyl-L-alanyl-D-glutamyl-6-carboxy-L-lysyl-D-alanyl-D-alanine (R04617, EC 6.3.2.10). Catalysed by UDP-N-acetylmuramoyl-tripeptide--D-alanyl-D-alanine ligase: murF.
- UDP-N-acetylmuramoyl-L-alanyl-D-glutamyl-6-carboxy-L-lysyl-D-alanyl-D-alanine + di-trans,poly-cis-Undecaprenyl phosphate => Undecaprenyl-diphospho-N-acetylmuramoyl-L-alanyl-D-glutamyl-meso-2,6-diaminopimeloyl-D-alanyl-D-alanine. UDP-N-acetylmuramoyl-L-alanyl-D-glutamyl-6-carboxy-L-lysyl-D-alanyl-D-alanine + di-trans,poly-cis-Undecaprenyl phosphate <=> UMP + Undecaprenyl-diphospho-N-acetylmuramoyl-L-alanyl-D-glutamyl-meso-2,6-diaminopimeloyl-D-alanyl-D-alanine (R05630, EC 2.7.8.13). Catalysed by phospho-N-acetylmuramoyl-pentapeptide-transferase: mraY.
- Undecaprenyl-diphospho-N-acetylmuramoyl-L-alanyl-D-glutamyl-meso-2,6-diaminopimeloyl-D-alanyl-D-alanine => Undecaprenyl-diphospho-N-acetylmuramoyl-(N-acetylglucosamine)-L-alanyl-D-glutamyl-meso-2,6-diaminopimeloyl-D-alanyl-D-alanine. Undecaprenyl-diphospho-N-acetylmuramoyl-L-alanyl-D-glutamyl-meso-2,6-diaminopimeloyl-D-alanyl-D-alanine + UDP-N-acetyl-alpha-D-glucosamine <=> Undecaprenyl-diphospho-N-acetylmuramoyl-(N-acetylglucosamine)-L-alanyl-D-glutamyl-meso-2,6-diaminopimeloyl-D-alanyl-D-alanine + UDP (R05032, EC 2.4.1.227). Catalysed by UDP-N-acetylglucosamine--N-acetylmuramyl-(pentapeptide) pyrophosphoryl-undecaprenol N-acetylglucosamine transferase: murG.
- UDP-N-acetyl-3-(1-carboxyvinyl)-D-glucosamine => UDP-N-acetylmuramate. UDP-N-acetylmuramate + NADP+ <=> UDP-N-acetyl-3-(1-carboxyvinyl)-D-glucosamine + NADPH + H+ (R03192, EC 1.3.1.98). Catalysed by UDP-N-acetylmuramate dehydrogenase: murB, pBCA086.
- D-Alanine <=> D-Alanyl-D-alanine. ATP + 2 D-Alanine <=> ADP + Orthophosphate + D-Alanyl-D-alanine (R01150, EC 6.3.2.4). Catalysed by D-alanine-D-alanine ligase: ddlB (BCAL3460).
- trans,trans-Farnesyl diphosphate => di-trans,poly-cis-Undecaprenyl diphosphate. trans,trans-Farnesyl diphosphate + 8 Isopentenyl diphosphate <=> di-trans,poly-cis-Undecaprenyl diphosphate + 8 Diphosphate (R06447, EC 2.5.1.31). Catalysed by undecaprenyl diphosphate synthase: uppS (BCAL2087).
- di-trans,poly-cis-Undecaprenyl diphosphate => di-trans,poly-cis-Undecaprenyl phosphate. di-trans,poly-cis-Undecaprenyl diphosphate + H2O <=> di-trans,poly-cis-Undecaprenyl phosphate + Orthophosphate (R05627, EC 3.6.1.27). Catalysed by undecaprenyl-diphosphatase: BCAL1290, BCAL3091; undecaprenyl-diphosphatase: BCAL2492, BCAM0024.

[Other genes on the map]
- BCAL3412: putative peptidoglycan biosynthesis-related protein [K03814; EC 2.4.99.28]
- mrcA (BCAL0274): penicillin-binding protein 1A [K05366; EC 2.4.99.28, 3.4.16.4]
- BCAL2021: putative penicillin-binding protein [K05366; EC 2.4.99.28, 3.4.16.4]
- BCAM1489: putative penicillin-binding protein [K05366; EC 2.4.99.28, 3.4.16.4]
- BCAM2456: glycosyltransferase [K05366; EC 2.4.99.28, 3.4.16.4]
- BCAM2632: putative penicillin-binding protein [K05366; EC 2.4.99.28, 3.4.16.4]
- BCAM1738: putative penicillin-binding protein [K05367; EC 2.4.99.28]
- ftsW (BCAL3463): cell division protein FtsW [K03588; EC 2.4.99.28]
- rodA (BCAL0478): rod shape-determining protein [K05837; EC 2.4.99.28]
- mrdA (BCAL0479): penicillin-binding protein [K05515; EC 3.4.16.4]
- ftsI (BCAL3468): peptidoglycan synthetase FtsI [K03587; EC 3.4.16.4]
- BCAM1362: putative penicillin-binding protein [K03587; EC 3.4.16.4]
- BCAL0704: D-alanyl-D-alanine carboxypeptidase (penicillin-binding protein precursor) [K07258; EC 3.4.16.4]
- dacB (BCAL2832): D-alanyl-D-alanine carboxypeptidase/endopeptidase (penicillin-binding protein precursor) [K07259; EC 3.4.16.4, 3.4.21.-]
